One subsystem of all_models_refined (auz107/DS_Lab), a genome-scale metabolic model of Plasmodium falciparum: 3 reactions and 2 genes.

1. nitrate reductase (NADH)
   H + Nicotinamide adenine dinucleotide reduced + Nitrate => H2O + NAD+ + Nitrite  (mitochondrion)
   Genes: PF13_0353

2. nitrite reductase [NAD(P)H]
   5 H + 3 Nicotinamide adenine dinucleotide reduced + Nitrite => 2 H2O + 3 NAD+ + Ammonium  (mitochondrion)
   Genes: PF07_0085

3. nitrate reductase (NADPH)
   H + Nicotinamide adenine dinucleotide phosphate reduced + Nitrate => H2O + NADP+ + Nitrite  (mitochondrion)
   Genes: PF13_0353

Genes: PF13_0353, PF07_0085

Subsystem: AminoAcids NitrogenMetabolism